# Cardiolipin Biosynthesis CL(16:0/22:5(4Z,7Z,10Z,13Z,16Z)/18:1(11Z)/18:1(11Z)) (SMP0068807, PW069820)

Organism: Mus musculus
Category: Metabolic

## Description
Cardiolipin (CL) is an important component of the inner mitochondrial membrane where it constitutes about 20% of the total lipid composition. It is essential for the optimal function of numerous enzymes that are involved in mitochondrial energy metabolism (Wikipedia). Cardiolipin biosynthesis occurs mainly in the mitochondria, but there also exists an alternative synthesis route for CDP-diacylglycerol that takes place in the endoplasmic reticulum. This second route may supplement this pathway. All membrane-localized enzymes are coloured dark green in the image. First, dihydroxyacetone phosphate (or glycerone phosphate) from glycolysis is used by the cytosolic enzyme glycerol-3-phosphate dehydrogenase [NAD(+)] to synthesize sn-glycerol 3-phosphate. Second, the mitochondrial outer membrane enzyme glycerol-3-phosphate acyltransferase esterifies an acyl-group to the sn-1 position of sn-glycerol 3-phosphate to form 1-acyl-sn-glycerol 3-phosphate (lysophosphatidic acid or LPA). Third, the enzyme 1-acyl-sn-glycerol-3-phosphate acyltransferase converts LPA into phosphatidic acid (PA or 1,2-diacyl-sn-glycerol 3-phosphate) by esterifying an acyl-group to the sn-2 position of the glycerol backbone. PA is then transferred to the inner mitochondrial membrane to continue cardiolipin synthesis. Fourth, magnesium-dependent phosphatidate cytidylyltransferase catalyzes the conversion of PA into CDP-diacylglycerol. Fifth, CDP-diacylglycerol--glycerol-3-phosphate 3-phosphatidyltransferase synthesizes phosphatidylglycerophosphate (PGP). Sixth, phosphatidylglycerophosphatase and protein-tyrosine phosphatase dephosphorylates PGP to form phosphatidylglycerol (PG). Last, cardiolipin synthase catalyzes the synthesis of cardiolipin by transferring a phosphatidyl group from a second CDP-diacylglycerol to PG. It requires a divalent metal cation cofactor.

## Proteins
Glycerol-3-phosphate acyltransferase 1, mitochondrial (Gpam, Q61586); Phosphatidylglycerophosphatase and protein-tyrosine phosphatase 1 (Ptpmt1, Q66GT5); CDP-diacylglycerol--glycerol-3-phosphate 3-phosphatidyltransferase, mitochondrial (Pgs1, Q8BHF7); Phosphatidate cytidylyltransferase 2 (Cds2, Q99L43); 1-acyl-sn-glycerol-3-phosphate acyltransferase epsilon (Agpat5, Q9D1E8); Cardiolipin synthase (CMP-forming) (Crls1, Q80ZM8); Glycerol-3-phosphate dehydrogenase [NAD(+)], cytoplasmic (Gpd1, P13707)

## Metabolites
CDP-DG(16:0/22:5(4Z,7Z,10Z,13Z,16Z)); CDP-DG(18:1(11Z)/18:1(11Z)); CL(16:0/22:5(4Z,7Z,10Z,13Z,16Z)/18:1(11Z)/18:1(11Z)); Coenzyme A; Cytidine monophosphate; Cytidine triphosphate; Dihydroxyacetone phosphate; Glycerol 3-phosphate; Hydrogen Ion; LPA(16:0/0:0); NAD; NADH; Osbondoyl-CoA; PA(16:0/22:5(4Z,7Z,10Z,13Z,16Z)); PG(16:0/22:5(4Z,7Z,10Z,13Z,16Z)); PGP(16:0/22:5(4Z,7Z,10Z,13Z,16Z)); Palmityl-CoA; Phosphate; Pyrophosphate; Water

## Steps
1. NADH + Dihydroxyacetone phosphate + Hydrogen Ion => NAD + Glycerol 3-phosphate; enzyme: Glycerol-3-phosphate dehydrogenase [NAD(+)], cytoplasmic (Gpd1)
2. Palmityl-CoA + Glycerol 3-phosphate => Coenzyme A + LPA(16:0/0:0); enzyme: Glycerol-3-phosphate acyltransferase 1, mitochondrial (Gpam)
3. Osbondoyl-CoA + LPA(16:0/0:0) => Coenzyme A + PA(16:0/22:5(4Z,7Z,10Z,13Z,16Z)); enzyme: 1-acyl-sn-glycerol-3-phosphate acyltransferase epsilon (Agpat5)
4. Transport: PA(16:0/22:5(4Z,7Z,10Z,13Z,16Z)) [Mitochondrial Outer Membrane] => PA(16:0/22:5(4Z,7Z,10Z,13Z,16Z)) [Mitochondrial Inner Membrane]
5. PA(16:0/22:5(4Z,7Z,10Z,13Z,16Z)) + Cytidine triphosphate => CDP-DG(16:0/22:5(4Z,7Z,10Z,13Z,16Z)) + Pyrophosphate; enzyme: Phosphatidate cytidylyltransferase 2 (Cds2); EC 2.7.7.41
6. CDP-DG(16:0/22:5(4Z,7Z,10Z,13Z,16Z)) + Glycerol 3-phosphate => Cytidine monophosphate + PGP(16:0/22:5(4Z,7Z,10Z,13Z,16Z)); enzyme: CDP-diacylglycerol--glycerol-3-phosphate 3-phosphatidyltransferase, mitochondrial (Pgs1); EC 2.7.8.5
7. Water + PGP(16:0/22:5(4Z,7Z,10Z,13Z,16Z)) => PG(16:0/22:5(4Z,7Z,10Z,13Z,16Z)) + Phosphate; enzyme: Phosphatidylglycerophosphatase and protein-tyrosine phosphatase 1 (Ptpmt1)
8. CDP-DG(18:1(11Z)/18:1(11Z)) + PG(16:0/22:5(4Z,7Z,10Z,13Z,16Z)) => Cytidine monophosphate + CL(16:0/22:5(4Z,7Z,10Z,13Z,16Z)/18:1(11Z)/18:1(11Z)); enzyme: Cardiolipin synthase (CMP-forming) (Crls1)

## Linked pathways
Glycolysis via Dihydroxyacetone phosphate